One subsystem of AGORA2 Salmonella enterica subsp enterica serovar Agona str 11 A 05, a genome-scale metabolic model of Salmonella enterica subsp enterica serovar Agona str 11 A 05, version 2.01: 3 reactions and 3 genes.

1. Octopamine hydro-lyase (deaminating)
   p-Hydroxyphenylethanolamine ⇌ (4-hydroxyphenyl)acetaldehyde + Ammonium  (cytosol)
   Genes: WP_001530644.1 or SA11_RS27305

2. NADH:trimethylamine-N-oxide oxidoreductase, irreversible
   Flavin adenine dinucleotide oxidized + Water + trimethylamine → Flavin adenine dinucleotide reduced + proton + Trimethylamine N-oxide  (cytosol)
   Genes: SA11_RS24665

3. NADH:trimethylamine-N-oxide oxidorductase, irreversible
   2 proton + Nicotinamide adenine dinucleotide - reduced + Trimethylamine N-oxide → Water + Nicotinamide adenine dinucleotide + trimethylamine  (cytosol)
   Genes: SA11_RS24665

Genes: SA11_RS24665, WP_001530644.1, SA11_RS27305

Subsystem: Primary amine metabolism